Calvin-Benson cycle in Arabidopsis thaliana
Subsystem of Model Exported from COBRA Toolbox (emilpaulitz/PCM), a genome-scale metabolic model of Arabidopsis thaliana. It holds 21 reactions and 106 genes.

- NADP+ + Malate → NADPH + CO2, carbon dioxide + Pyruvate in the chloroplast. (S)-Malate:NADP+ oxidoreductase(oxaloacetate-decarboxylating) (EC 1.1.1.40), encoded by LOC107772805 or LOC107828338 or lcl_NW_015863519.1_prot_XP_016515701.1_28021 or lcl_NW_015885126.1_prot_XP_016439097.1_34688 or lcl_NW_015885126.1_prot_XP_016439098.1_34689 or lcl_NW_015885126.1_prot_XP_016439099.1_34690 or lcl_NW_015885126.1_prot_XP_016439100.1_34691. Rhea 18253, 18254; KEGG R00216; MetaNetX MNXR101443.
- Adenosine 5-triphosphate + Orthophosphate + Pyruvate → Diphosphate, Pyrophosphate + Adenosine 5-monophosphate + Phosphoenolpyruvate + H+, proton in the chloroplast. ATP:pyruvate,phosphate phosphotransferase (EC 2.7.9.1), encoded by lcl_NW_015796770.1_prot_XP_016451591.1_4528 or lcl_NW_015796770.1_prot_XP_016451598.1_4529 or lcl_NW_015796770.1_prot_XP_016451605.1_4530 or lcl_NW_015906621.1_prot_XP_016456777.1_50579 or lcl_NW_015906621.1_prot_XP_016456778.1_50580. Rhea 10756, 10757; KEGG R00206; MetaNetX MNXR103107.
- NADP+ + Malate ⇌ NADPH + Oxaloacetate + H+, proton in the chloroplast. (S)-malate:NADP+ oxidoreductase (EC 1.1.1.82), encoded by LOC107769200 or LOC107778629 or lcl_NW_015889192.1_prot_XP_016443885.1_39005 or lcl_NW_015904261.1_prot_XP_016454402.1_48430 or lcl_NW_015904261.1_prot_XP_016454403.1_48431. Rhea 10824, 10825; KEGG R00343; MetaNetX MNXR101444.
- alpha-Ketoglutarate, 2-Oxoglutarate + Aspartate ⇌ Glutamate + Oxaloacetate in the chloroplast. L-Aspartate:2-oxoglutarate aminotransferase (EC 2.6.1.1), encoded by LOC107763872 or LOC107820992 or lcl_NW_015790640.1_prot_XP_016502858.1_1560 or lcl_NW_015790640.1_prot_XP_016502867.1_1561 or lcl_NW_015790640.1_prot_XP_016502871.1_1562 or lcl_NW_015881709.1_prot_XP_016437863.1_33584 or lcl_NW_015881709.1_prot_XP_016437864.1_33585 or lcl_NW_015881709.1_prot_XP_016437865.1_33586. Rhea 21824, 21825; KEGG R00355; MetaNetX MNXR192556.
- alpha-Ketoglutarate, 2-Oxoglutarate + L-Alanine ⇌ Pyruvate + Glutamate in the chloroplast. L-alanine:2-oxoglutarate aminotransferase (EC 2.6.1.2), encoded by lcl_NW_015855373.1_prot_XP_016512819.1_25425 or lcl_NW_015855373.1_prot_XP_016512820.1_25426 or lcl_NW_015928626.1_prot_XP_016476168.1_68027 or lcl_NW_015932142.1_prot_XP_016478735.1_70350 or lcl_NW_015936647.1_prot_XP_016482140.1_73398 or lcl_NW_015936647.1_prot_XP_016482141.1_73399 or lcl_NW_015936647.1_prot_XP_016482142.1_73400 or lcl_NW_015942540.1_prot_XP_016485987.1_76865. Rhea 19453, 19454; KEGG R00258; MetaNetX MNXR95698.
- Orthophosphate + Oxaloacetate + H+, proton → H2O, water + CO2, carbon dioxide + Phosphoenolpyruvate in the chloroplast. phosphate:oxaloacetate carboxy-lyase (adding phosphate;phosphoenolpyruvate-forming) (EC 4.1.1.31), no gene assigned. KEGG R00345; MetaNetX MNXR103096. Imported from aragem model, gpr from Uniprot
- H2O, water + Fructose 1,6-bisphosphate → Orthophosphate + 2 H+, proton + D-Fructose 6-phosphate in the chloroplast. D-Fructose-1,6-bisphosphate 1-phosphohydrolase (EC 3.1.3.11), encoded by LOC107784539 or LOC107784541 or LOC107784747 or LOC107792237 or LOC107815643 or LOC107819549 or lcl_NW_015811515.1_prot_XP_016496744.1_10934 or lcl_NW_015911433.1_prot_XP_016461409.1_54733 or lcl_NW_015920850.1_prot_XP_016469916.1_62416. Rhea 11064, 11065; KEGG R00762; MetaNetX MNXR147046.
- NAD+ + Orthophosphate + Glyceraldehyde 3-phosphate ⇌ NADH + H+, proton + 3-Phospho-D-glyceroyl phosphate in the chloroplast. D-glyceraldehyde-3-phosphate:NAD+ oxidoreductase (phosphorylating) (EC 1.2.1.12, 1.2.1.59), encoded by lcl_NW_015848019.1_prot_XP_016510273.1_23128. Rhea 10300, 10301; KEGG R01061; MetaNetX MNXR191943.
- NADPH + H+, proton + 3-Phospho-D-glyceroyl phosphate → NADP+ + Orthophosphate + Glyceraldehyde 3-phosphate in the chloroplast. D-glyceraldehyde-3-phosphate:NADP+ oxidoreductase (phosphorylating) (EC 1.2.1.13, 1.2.1.59), encoded by ((lcl_NW_015787321.1_prot_XP_016453026.1_49 or lcl_NW_015905879.1_prot_XP_016456146.1_50011) and (lcl_NW_015790612.1_prot_XP_016502621.1_1536 or lcl_NW_015887392.1_prot_XP_016441750.1_37081 or lcl_NW_015927055.1_prot_XP_016474956.1_66932 or lcl_NW_015927055.1_prot_XP_016474958.1_66933 or lcl_NW_015933715.1_prot_XP_016479929.1_71419)) or ((lcl_NW_015790612.1_prot_XP_016502621.1_1536 or lcl_NW_015887392.1_prot_XP_016441750.1_37081 or lcl_NW_015927055.1_prot_XP_016474956.1_66932 or lcl_NW_015927055.1_prot_XP_016474958.1_66933 or lcl_NW_015933715.1_prot_XP_016479929.1_71419) and (lcl_NW_015787321.1_prot_XP_016453026.1_49 or lcl_NW_015905879.1_prot_XP_016456146.1_50011)). Rhea 10296, 10297; KEGG R01063; MetaNetX MNXR191945.
- Glyceraldehyde 3-phosphate ⇌ Dihydroxyacetone phosphate in the chloroplast. D-glyceraldehyde-3-phosphate aldose-ketose-isomerase (EC 5.3.1.1), encoded by LOC107760622 or LOC107769721 or LOC107806500 or lcl_NW_015885035.1_prot_XP_016439038.1_34636 or lcl_NW_015942802.1_prot_XP_016486151.1_77016. Rhea 18585, 18586; KEGG R01015; MetaNetX MNXR146574.
- Fructose 1,6-bisphosphate ⇌ 4 H+, proton + Dihydroxyacetone phosphate + Glyceraldehyde 3-phosphate in the chloroplast. D-fructose-1,6-bisphosphate D-glyceraldehyde-3-phosphate-lyase (glycerone-phosphate-forming) (EC 4.1.2.13), encoded by LOC107759369 or LOC107771489 or LOC107791431 or LOC107797422 or LOC107807065 or LOC107823486 or LOC107824494 or LOC107829473 or lcl_NW_015800256.1_prot_XP_016468980.1_6120 or lcl_NW_015834458.1_prot_XP_016505617.1_18939 or lcl_NW_015837797.1_prot_XP_016506759.1_19955 or lcl_NW_015853993.1_prot_XP_016512409.1_25056 or lcl_NW_015866573.1_prot_XP_016432784.1_28995 or lcl_NW_015891546.1_prot_XP_016446340.1_41214 or lcl_NW_015910891.1_prot_XP_016460945.1_54317 or lcl_NW_015928153.1_prot_XP_016475807.1_67704 or lcl_NW_015943878.1_prot_XP_016486839.1_77636. Rhea 14729, 14730; KEGG R01068; MetaNetX MNXR153519.
- D-Fructose 6-phosphate + Glyceraldehyde 3-phosphate ⇌ 2 H+, proton + Xylulose 5-phosphate + Erythrose 4-phosphate in the chloroplast. D-Fructose 6-phosphate:D-glyceraldehyde-3-phosphate glycolaldehyde transferase (EC 2.2.1.1), encoded by LOC107785488 or LOC107797391 or LOC107815905 or lcl_NW_015812182.1_prot_XP_016497043.1_11205 or lcl_NW_015912254.1_prot_XP_016462297.1_55539 or lcl_NW_015928110.1_prot_XP_016475760.1_67659. Rhea 27626, 27627; KEGG R01067; MetaNetX MNXR106812.
- ThPP, Thiamine pyrophosphate + 2 H+, proton + Xylulose 5-phosphate ⇌ Glyceraldehyde 3-phosphate + alpha,beta-Dihydroxyethyl-TPP in the chloroplast. D-xylulose-5-phosphate:thiamin diphosphate glycolaldehydetransferase; (EC 2.2.1.1), encoded by LOC107785488 or LOC107797391 or LOC107815905 or lcl_NW_015812182.1_prot_XP_016497043.1_11205 or lcl_NW_015912254.1_prot_XP_016462297.1_55539 or lcl_NW_015928110.1_prot_XP_016475760.1_67659. KEGG R06861; MetaNetX MNXR110598.
- ThPP, Thiamine pyrophosphate + 2 H+, proton + Sedoheptulose 7-phosphate ⇌ D-Ribose 5-phosphate + alpha,beta-Dihydroxyethyl-TPP in the chloroplast. D-sedoheptulose-7-phosphate:thiamin diphosphate glycolaldehydetransferase (EC 2.2.1.1), encoded by LOC107785488 or LOC107797391 or LOC107815905 or lcl_NW_015812182.1_prot_XP_016497043.1_11205 or lcl_NW_015912254.1_prot_XP_016462297.1_55539 or lcl_NW_015928110.1_prot_XP_016475760.1_67659. KEGG R06863; MetaNetX MNXR143595.
- D-Ribose 5-phosphate ⇌ Ribulose 5-phosphate in the chloroplast. D-ribose-5-phosphate aldose-ketose-isomerase (EC 5.3.1.6), encoded by LOC107775978 or LOC107781865. KEGG R01056; MetaNetX MNXR189850.
- Adenosine 5-triphosphate + Ribulose 5-phosphate → Adenosine 5-diphosphate + H+, proton + Ribulose 1,5-bisphosphate in the chloroplast. Ru5P kinase (EC 2.7.1.19), encoded by LOC107761746 or LOC107773234 or LOC107830375 or lcl_NW_015857278.1_prot_XP_016513394.1_25942 or lcl_NW_015874452.1_prot_XP_016435498.1_31455 or lcl_NW_015897473.1_prot_XP_016448165.1_42850. Rhea 19365, 19366; KEGG R01523; MetaNetX MNXR191166.
- Adenosine 5-triphosphate + 3-Phosphoglycerate ⇌ Adenosine 5-diphosphate + 3-Phospho-D-glyceroyl phosphate in the chloroplast. ATP:3-phospho-D-glycerate 1-phosphotransferase (EC 2.7.2.3), encoded by LOC107798205 or LOC107813429 or lcl_NW_015806048.1_prot_XP_016494189.1_8626 or lcl_NW_015820216.1_prot_XP_016500306.1_14147 or lcl_NW_015910306.1_prot_XP_016460362.1_53791 or lcl_NW_015915012.1_prot_XP_016464923.1_57919 or lcl_NW_015929347.1_prot_XP_016476661.1_68469 or lcl_NW_015929347.1_prot_XP_016476662.1_68468 or lcl_NW_015952925.1_prot_XP_016492345.1_82566. Rhea 14801, 14802; KEGG R01512; MetaNetX MNXR191159.
- H2O, water + CO2, carbon dioxide + Ribulose 1,5-bisphosphate → 2 H+, proton + 2 3-Phosphoglycerate + rubisco carboxylation/oxygenation constraint in the chloroplast. RuBisCO (EC 4.1.1.39), encoded by ((lcl_NC_001879.2_prot_NP_054507.1_33 or lcl_NC_001879.2_prot_NP_054507.1_84034 or lcl_NW_015922619.1_prot_XP_016471368.1_63718) and RBCS1A) or ((lcl_NC_001879.2_prot_NP_054507.1_33 or lcl_NC_001879.2_prot_NP_054507.1_84034 or lcl_NW_015922619.1_prot_XP_016471368.1_63718) and RBCS3B) or ((lcl_NC_001879.2_prot_NP_054507.1_33 or lcl_NC_001879.2_prot_NP_054507.1_84034 or lcl_NW_015922619.1_prot_XP_016471368.1_63718) and RBCS2B) or ((lcl_NC_001879.2_prot_NP_054507.1_33 or lcl_NC_001879.2_prot_NP_054507.1_84034 or lcl_NW_015922619.1_prot_XP_016471368.1_63718) and RBCS1B). Rhea 23124, 23125; KEGG R00024; MetaNetX MNXR191185.
- Sedoheptulose 1,7-bisphosphate ⇌ Dihydroxyacetone phosphate + Erythrose 4-phosphate in the chloroplast. sedoheptulose 1,7-bisphosphate D-glyceraldehyde-3-phosphate-lyase (EC 4.1.2.13), encoded by LOC107759369 or LOC107771489 or LOC107791431 or LOC107797422 or LOC107807065 or LOC107823486 or LOC107824494 or LOC107829473 or lcl_NW_015800256.1_prot_XP_016468980.1_6120 or lcl_NW_015834458.1_prot_XP_016505617.1_18939 or lcl_NW_015837797.1_prot_XP_016506759.1_19955 or lcl_NW_015853993.1_prot_XP_016512409.1_25056 or lcl_NW_015866573.1_prot_XP_016432784.1_28995 or lcl_NW_015891546.1_prot_XP_016446340.1_41214 or lcl_NW_015910891.1_prot_XP_016460945.1_54317 or lcl_NW_015928153.1_prot_XP_016475807.1_67704 or lcl_NW_015943878.1_prot_XP_016486839.1_77636. Rhea 30167, 30168; KEGG R01829; MetaNetX MNXR146784.
- H2O, water + Sedoheptulose 1,7-bisphosphate → Orthophosphate + Sedoheptulose 7-phosphate in the chloroplast. Sedoheptulose 1,7-bisphosphate 1-phosphohydrolase (EC 3.1.3.11, 3.1.3.37), encoded by lcl_NW_015790340.1_prot_XP_016501303.1_1423 or lcl_NW_015812855.1_prot_XP_016497321.1_11461 or lcl_NW_015900749.1_prot_XP_016450781.1_45198 or lcl_NW_015904978.1_prot_XP_016455125.1_49084. Rhea 17461, 17462; KEGG R01845; MetaNetX MNXR146377.
- NAD+ + Malate → NADH + CO2, carbon dioxide + Pyruvate in the chloroplast. (S)-malate:NAD+ oxidoreductase (decarboxylating) (EC 1.1.1.38, 1.1.1.39), no gene assigned. Rhea 12653, 12654; KEGG R00214; MetaNetX MNXR101446. Imported from aragem model, gpr from Uniprot